One subsystem of Path2Models BMID000000140824, a genome-scale metabolic model of Bacillus thuringiensis (strain Al Hakam): 10 reactions and 21 genes.
The model assigns no subsystems; reactions are grouped by the KEGG pathway of their KEGG reaction, so a group may be only a fragment of its pathway. Arrows are two-way because the pipeline did not curate directions.

1. (S)-3-Hydroxybutanoyl-CoA hydro-lyase, EC 4.2.1.-, 4.2.1.116, 4.2.1.17, 4.2.1.55
   H2O + crotonoyl-CoA(4-) <=> (S)-3-hydroxybutanoyl-CoA(4-)  (intracellular)
   Genes: BALH_4108
   KEGG R03026

2. (S)-3-Hydroxybutanoyl-CoA:NAD+ oxidoreductase, EC 1.1.1.157, 1.1.1.211, 1.1.1.35
   H(+) + NADH(2-) + acetoacetyl-CoA(4-) <=> (S)-3-hydroxybutanoyl-CoA(4-) + NAD(+)  (intracellular)
   Genes: BALH_4547 or BALH_4842
   KEGG R01975

3. 4-Trimethylammoniobutanal:NAD+ 1-oxidoreductase, EC 1.2.1.3, 1.2.1.47
   H2O + NAD(+) + 4-trimethylammoniobutanal <=> 2 H(+) + NADH(2-) + 4-(trimethylammonio)butanoate  (intracellular)
   Genes: BALH_1146 or BALH_2540 or BALH_3195
   KEGG R03283

4. Butanoyl-CoA:(acceptor) 2,3-oxidoreductase, EC 1.3.1.44, 1.3.8.1, 1.3.99.2
   H(+) + NADH(2-) + crotonoyl-CoA(4-) <=> butanoyl-CoA + NAD(+)  (intracellular)
   Genes: BALH_4841 or BALH_2096 or BALH_2288 or BALH_2769 or BALH_4545
   KEGG R01171

5. Acetyl-CoA:acetyl-CoA C-acetyltransferase, EC 2.3.1.16, 2.3.1.9
   CoA + acetoacetyl-CoA(4-) <=> 2 acetyl-CoA(4-)  (intracellular)
   Genes: BALH_3262 or BALH_3642 or BALH_4843
   KEGG R00238

6. D-Lysine:2-oxocarboxylate aminotransferase, EC 2.6.1.21
   a 2-oxocarboxylate + D-lysinium(1+) <=> a D-amino acid + 6-amino-2-oxohexanoic acid zwitterion  (intracellular)
   Genes: BALH_2017 or BALH_4731
   KEGG R02851

7. 2-Oxoadipate:lipoamde 2-oxidoreductase(decarboxylating and acceptor-succinylating), EC 1.2.4.2
   2 H(+) + 2-oxoadipate(2-) + Enzyme N6-(lipoyl)lysine <=> CO(2) + [Dihydrolipoyllysine-residue succinyltransferase] S-glutaryldihydrolipoyllysine  (intracellular)
   Genes: BALH_1113
   KEGG R01940

8. Glutaryl-CoA:dihydrolipoamide S-succinyltransferase, EC 2.3.1.61
   dihydrolipoylprotein + glutaryl-CoA(5-) <=> CoA + [Dihydrolipoyllysine-residue succinyltransferase] S-glutaryldihydrolipoyllysine  (intracellular)
   Genes: BALH_1112
   KEGG R02571

9. L-lysine carboxy-lyase (cadaverine-forming), EC 4.1.1.18
   H(+) + L-lysinium(1+) <=> CO(2) + cadaverine  (intracellular)
   Genes: BALH_0025 or BALH_3588
   KEGG R00462

10. L-Lysine 2,3-aminomutase, EC 5.4.3.2
   L-lysinium(1+) <=> (3S)-3,6-diammoniohexanoate  (intracellular)
   Genes: BALH_2062
   KEGG R00461

Genes: BALH_4547, BALH_4842, BALH_4108, BALH_3262, BALH_3642, BALH_4843, BALH_2017, BALH_4731, BALH_1113, BALH_0025, BALH_3588, BALH_2062, BALH_1146, BALH_2540, BALH_3195, BALH_1112, BALH_4841, BALH_2096, BALH_2288, BALH_2769, BALH_4545

Subsystem: Lysine degradation